# Nucleotide metabolism - Mycoplasmopsis columboralis
KEGG pathway mcou01232
Organism: Mycoplasmopsis columboralis (Prokaryotes > Bacteria > Mycoplasmatota > Mycoplasmopsis)
The steps and any description are KEGG's general ones. This genome's genes are matched to them by orthology.
Class: Pathway map

Reactions:
* dTMP => dTDP. ATP + dTMP <=> ADP + dTDP (R02094, EC 2.7.4.9). Catalysed by dTMP kinase: MCYN0832 (NCTC10179_00361).
* Inosine <=> Hypoxanthine. Inosine + Orthophosphate <=> Hypoxanthine + alpha-D-Ribose 1-phosphate (R01863, EC 2.4.2.1). Catalysed by purine-nucleoside phosphorylase: MCYN0344 (NCTC10179_00684).
* AMP <=> ADP. ATP + AMP <=> 2 ADP (R00127, EC 2.7.4.3). Catalysed by adenylate kinase: MCYN0050 (NCTC10179_00382).
* GMP <=> GDP. ATP + GMP <=> ADP + GDP (R00332, EC 2.7.4.8). Catalysed by guanylate kinase: MCYN0206 (NCTC10179_00338).
* UMP <=> UDP. ATP + UMP <=> ADP + UDP (R00158, EC 2.7.4.22). Catalysed by uridylate kinase: pyrH (NCTC10179_00529).
* Guanosine <=> Guanine. Guanosine + Orthophosphate <=> Guanine + alpha-D-Ribose 1-phosphate (R02147, EC 2.4.2.1). Catalysed by purine-nucleoside phosphorylase: MCYN0344.
* Adenine <=> AMP. AMP + Diphosphate <=> Adenine + 5-Phospho-alpha-D-ribose 1-diphosphate (R00190, EC 2.4.2.7). Catalysed by adenine phosphoribosyltransferase: MCYN0731 (NCTC10179_00525).
* Hypoxanthine => IMP. IMP + Diphosphate <=> Hypoxanthine + 5-Phospho-alpha-D-ribose 1-diphosphate (R01132, EC 2.4.2.8). Catalysed by hypoxanthine phosphoribosyltransferase: hpt (NCTC10179_00281).
* Deoxyguanosine <=> Guanine. Deoxyguanosine + Orthophosphate <=> Guanine + 2-Deoxy-D-ribose 1-phosphate (R01969, EC 2.4.2.1). Catalysed by purine-nucleoside phosphorylase: MCYN0344.
* Guanine => GMP. GMP + Diphosphate <=> Guanine + 5-Phospho-alpha-D-ribose 1-diphosphate (R01229, EC 2.4.2.8). Catalysed by hypoxanthine phosphoribosyltransferase: hpt.
* dGMP <=> dGDP. ATP + dGMP <=> ADP + dGDP (R02090, EC 2.7.4.8). Catalysed by guanylate kinase: MCYN0206.
* Uracil => UMP. UMP + Diphosphate <=> Uracil + 5-Phospho-alpha-D-ribose 1-diphosphate (R00966, EC 2.4.2.9). Catalysed by uracil phosphoribosyltransferase: MCYN0673 (NCTC10179_00187).
* Uridine <=> Uracil. Uridine + Orthophosphate <=> Uracil + alpha-D-Ribose 1-phosphate (R01876, EC 2.4.2.2). Catalysed by pyrimidine-nucleoside phosphorylase: pdp (NCTC10179_00685).
* CMP <=> CDP. ATP + CMP <=> ADP + CDP (R00512, EC 2.7.4.25). Catalysed by CMP/dCMP kinase: cmk (NCTC10179_00155).
* Cytidine => Uridine. Cytidine + H2O <=> Uridine + Ammonia (R01878, EC 3.5.4.5). Catalysed by cytidine deaminase: MCYN0572 (NCTC10179_00656).
* Cytidine <=> Cytosine. Cytidine + Orthophosphate <=> Cytosine + alpha-D-Ribose 1-phosphate (R02296, EC 2.4.2.2). Catalysed by pyrimidine-nucleoside phosphorylase: pdp.
* dUMP => dUDP. ATP + dUMP <=> ADP + dUDP (R02098, EC 2.7.4.9). Catalysed by dTMP kinase: MCYN0832.
* Deoxyuridine => dUMP. ATP + Deoxyuridine <=> ADP + dUMP (R02099, EC 2.7.1.21). Catalysed by thymidine kinase: tdk (NCTC10179_00654).
* dCMP <=> dCDP. ATP + dCMP <=> ADP + dCDP (R01665, EC 2.7.4.25). Catalysed by CMP/dCMP kinase: cmk.
* Deoxycytidine => Deoxyuridine. Deoxycytidine + H2O <=> Deoxyuridine + Ammonia (R02485, EC 3.5.4.5). Catalysed by cytidine deaminase: MCYN0572.
* Thymidine => dTMP. ATP + Thymidine <=> ADP + dTMP (R01567, EC 2.7.1.21). Catalysed by thymidine kinase: tdk.
* Thymidine <=> Thymine. Thymidine + Orthophosphate <=> Thymine + 2-Deoxy-D-ribose 1-phosphate (R01570, EC 2.4.2.2). Catalysed by pyrimidine-nucleoside phosphorylase: pdp.
* Adenosine <=> Adenine. Adenosine + Orthophosphate <=> Adenine + alpha-D-Ribose 1-phosphate (R01561, EC 2.4.2.1). Catalysed by purine-nucleoside phosphorylase: MCYN0344.
* Xanthine => Xanthosine 5'-phosphate. Xanthosine 5'-phosphate + Diphosphate <=> Xanthine + 5-Phospho-alpha-D-ribose 1-diphosphate (R02142, EC 2.4.2.8). Catalysed by hypoxanthine phosphoribosyltransferase: hpt.
* Xanthosine <=> Xanthine. Xanthosine + Orthophosphate <=> Xanthine + alpha-D-Ribose 1-phosphate (R02297, EC 2.4.2.1). Catalysed by purine-nucleoside phosphorylase: MCYN0344.
* Deoxyinosine <=> Hypoxanthine. Deoxyinosine + Orthophosphate <=> Hypoxanthine + 2-Deoxy-D-ribose 1-phosphate (R02748, EC 2.4.2.1). Catalysed by purine-nucleoside phosphorylase: MCYN0344.
* dAMP <=> dADP. ATP + dAMP <=> ADP + dADP (R01547, EC 2.7.4.3). Catalysed by adenylate kinase: MCYN0050.
* Deoxyadenosine <=> Adenine. Deoxyadenosine + Orthophosphate <=> Adenine + 2-Deoxy-D-ribose 1-phosphate (R02557, EC 2.4.2.1). Catalysed by purine-nucleoside phosphorylase: MCYN0344.
